One subsystem of Gut microbiome atlas model msp_0708, a genome-scale metabolic model of Ruminococcus sp. CAG:563 (metagenomic species pangenome msp_0708): 8 reactions.
The model file names no subsystems; reactions are grouped by the subsystem or pathway that their identifiers have in BiGG, VMH, KEGG or MetaCyc, so a group may be only a fragment of its pathway.

1. butyraldehyde:NAD+ oxidoreductase (CoA-acetylating), EC 1.2.1.10, 1.2.1.57
   NAD + CoA + Butanal => NADH + H+ + Butyryl-CoA  (cytosol)

2. Butanoyl-CoA:orthophosphate butanoyltransferase, EC 2.3.1.19
   Phosphate + H+ + Butyryl-CoA <=> CoA + Butanoylphosphate  (cytosol)

3. 4-Hydroxybutanoate:NAD+ oxidoreductase, EC 1.1.1.61
   NADH + H+ + 4-Oxobutanoate => NAD + 4-Hydroxybutanoate  (cytosol)

4. acetyl-CoA: 4-hydroxybutanoate CoA transferase, EC 2.8.3.-
   Acetyl-CoA + 4-Hydroxybutanoate <=> Acetate + 4-Hydroxybutyryl-CoA  (cytosol)

5. 4-hydroxybutyryl-CoA dehydratase, EC 4.2.1.120
   4-Hydroxybutyryl-CoA <=> H2O + 3-Butenoyl-CoA  (cytosol)

6. Vinylacetyl-CoA delta3-delta2-isomerase, EC 5.3.3.3
   3-Butenoyl-CoA <=> Crotonyl-CoA  (cytosol)

7. Acetoin:NAD+ oxidoreductase, EC 1.1.1.5, 1.1.1.4
   NADH + H+ + DTYL => NAD + ACTN  (cytosol)

8. 3-Butyn-1-al:NAD+ oxidoreductase, EC 1.2.1.3
   H2O + NAD + 3-Butyn-1-al => NADH + 2 H+ + 3-Butynoate  (cytosol)

Subsystem: Butanoate metabolism